One subsystem of SRR9275068.asm1 (Gibbons-Lab/2021_microbiome_course_data), a genome-scale metabolic model of an organism or community that the file does not name: 8 reactions and 1 gene.
The model file names no subsystems; reactions are grouped by the subsystem or pathway that their identifiers have in BiGG, VMH, KEGG or MetaCyc, so a group may be only a fragment of its pathway.

1. NADH hydratase
   H2O + Nicotinamide adenine dinucleotide - reduced → (R)-NADHX  (cytosol)
   Genes: k141_58_87 (can also be spontaneous)

2. NADHX epimerase
   Adenosine 5'-(3-{5-[(2S)-5-carbamoyl-2-hydroxy-3,4-dihydropyridin-1-yl]-5-deoxy-?-D-ribofuranosyl} dihydrogen diphosphate) ⇌ (R)-NADHX  (cytosol)

3. NADH hydratase
   H2O + Nicotinamide adenine dinucleotide - reduced → Adenosine 5'-(3-{5-[(2S)-5-carbamoyl-2-hydroxy-3,4-dihydropyridin-1-yl]-5-deoxy-?-D-ribofuranosyl} dihydrogen diphosphate)  (cytosol)
   Genes: k141_58_87 (can also be spontaneous)

4. NADHX dehydratase
   ADP + Adenosine 5'-(3-{5-[(2S)-5-carbamoyl-2-hydroxy-3,4-dihydropyridin-1-yl]-5-deoxy-?-D-ribofuranosyl} dihydrogen diphosphate) → AMP + H+ + Nicotinamide adenine dinucleotide - reduced + Phosphate  (cytosol)

5. NADPH hydratase
   H2O + Nicotinamide adenine dinucleotide phosphate - reduced → (R)-NADPHX  (cytosol)
   Genes: k141_58_87 (can also be spontaneous)

6. NADPHX epimerase
   (R)-NADPHX ⇌ (S)-NADPHX  (cytosol)

7. NADPHX dehydratase
   ADP + (S)-NADPHX → AMP + H+ + Nicotinamide adenine dinucleotide phosphate - reduced + Phosphate  (cytosol)

8. NADPH hydratase
   H2O + Nicotinamide adenine dinucleotide phosphate - reduced → (S)-NADPHX  (cytosol)
   Genes: k141_58_87 (can also be spontaneous)

Subsystem: Metabolite Repair